AGORA2 Escherichia coli O104 H4 str 11 02281: Alanine and aspartate metabolism
Organism: Escherichia coli O104 H4 str 11 02281
12 reactions and 17 genes.

- L-alanine <=> D-alanine in the cytosol. Alanine Racemase (EC 5.1.1.1), encoded by 1240772.3.231.peg or 1240772.3.2861.peg.
- 2 D-alanine + ATP => ADP + D-Alanyl-D-alanine + H+ + phosphate in the cytosol. D-alanine--D-alanine ligase (EC 6.3.2.4), no gene assigned.
- D-alanine + FAD + H2O => FADH2 + Ammonium + Pyruvate in the cytosol. D-Amino acid dehydrogenase (EC 1.4.99.1), encoded by BAE61_RS01065 or WP_001266908.1.
- N-acetyl-L-aspartate(2-) + H2O => Acetate + L-aspartate in the cytosol. N-Acetyl-L-Aspartate Amidohydrolase (EC 3.5.1.15), encoded by BAE61_RS23415.
- L-aspartate + ATP + L-citrulline => AMP + N(omega)-(L-Arginino)succinate + H+ + Diphosphate in the cytosol. Argininosuccinate Synthase (EC 6.3.4.5), encoded by 1240772.3.1216_23.peg.
- N(omega)-(L-Arginino)succinate <=> L-arginine + Fumarate in the cytosol. Argininosuccinate Lyase (EC 4.3.2.1), encoded by 1240772.3.189_25.peg or 1240772.3.2765_26.peg.
- L-aspartate + ATP + L-glutamine + H2O => AMP + L-asparagine + L-glutamate + H+ + Diphosphate in the cytosol. Asparagine Synthase (Glutamine-Hydrolysing) (EC 6.3.5.4), encoded by 1240772.3.4025_11.peg.
- L-aspartate + ATP + Ammonium <=> ADP + L-asparagine + H+ + phosphate in the cytosol. L Aspartate ammonia ligase ADP forming, encoded by BAE61_RS04975.
- L-asparagine + H2O => L-aspartate + Ammonium in the cytosol. L-Asparagine Amidohydrolase / Cyanoamino Acid Metabolism / Nitrogen Metabolism Ec:3.5.1.1 Ec:3.5.1.38, encoded by 1240772.3.4687_16.peg or 1240772.3.888_15.peg.
- L-aspartate + ATP + Ammonium => AMP + L-asparagine + H+ + Diphosphate in the cytosol. asparagine synthetase (EC 6.3.1.1), encoded by 1240772.3.1905.peg.
- L-aspartate => Fumarate + Ammonium in the cytosol. L-aspartase (EC 4.3.1.1), encoded by WP_000069437.1 or BAE61_RS14995.
- 2-Oxoglutarate + L-aspartate <=> L-glutamate + Oxaloacetate in the cytosol. Aspartate Transaminase (EC 2.6.1.1), encoded by 1240772.3.3268.peg or 1240772.3.4344.peg.

Genes: 1240772.3.231.peg, 1240772.3.2861.peg, 1240772.3.189_25.peg, 1240772.3.2765_26.peg, 1240772.3.1216_23.peg, 1240772.3.4025_11.peg, 1240772.3.1905.peg, BAE61_RS04975, WP_000069437.1, BAE61_RS14995, 1240772.3.3268.peg, 1240772.3.4344.peg, BAE61_RS01065, WP_001266908.1, BAE61_RS23415, 1240772.3.4687_16.peg, 1240772.3.888_15.peg